# Terpenoid backbone biosynthesis - Sedimentibacter sp. MB35-C1
KEGG pathway sedm00900
Organism: Sedimentibacter sp. MB35-C1 (Prokaryotes > Bacteria > other Bacillota > Sedimentibacter)
Projected from a reference pathway through KEGG orthologs, so not all of it need apply to this organism.
Only part of this genome's gene assignments is listed here.
Class: Metabolism > Metabolism of terpenoids and polyketides

[C5 isoprenoid biosynthesis, non-mevalonate pathway (module M00096, complete in this genome)]
Step 1: D-Glyceraldehyde 3-phosphate + Pyruvate <=> 1-Deoxy-D-xylulose 5-phosphate. Pyruvate + D-Glyceraldehyde 3-phosphate <=> 1-Deoxy-D-xylulose 5-phosphate + CO2 (R05636, EC 2.2.1.7). Catalysed by 1-deoxy-D-xylulose-5-phosphate synthase: dxs (RBQ61_13320).
Step 2: 1-Deoxy-D-xylulose 5-phosphate => 2-C-Methyl-D-erythritol 4-phosphate. Reaction R05688.
Step 3: 2-C-Methyl-D-erythritol 4-phosphate => 4-(Cytidine 5'-diphospho)-2-C-methyl-D-erythritol. 2-C-Methyl-D-erythritol 4-phosphate + CTP <=> 4-(Cytidine 5'-diphospho)-2-C-methyl-D-erythritol + Diphosphate (R05633, EC 2.7.7.60). Catalysed by 2-C-methyl-D-erythritol 4-phosphate cytidylyltransferase: ispD (RBQ61_06965).
Step 4: 4-(Cytidine 5'-diphospho)-2-C-methyl-D-erythritol => 2-Phospho-4-(cytidine 5'-diphospho)-2-C-methyl-D-erythritol. 4-(Cytidine 5'-diphospho)-2-C-methyl-D-erythritol + ATP <=> 2-Phospho-4-(cytidine 5'-diphospho)-2-C-methyl-D-erythritol + ADP (R05634, EC 2.7.1.148). Catalysed by 4-diphosphocytidyl-2-C-methyl-D-erythritol kinase: RBQ61_17545.
Step 5: 2-Phospho-4-(cytidine 5'-diphospho)-2-C-methyl-D-erythritol => 2-C-Methyl-D-erythritol 2,4-cyclodiphosphate. 2-Phospho-4-(cytidine 5'-diphospho)-2-C-methyl-D-erythritol <=> 2-C-Methyl-D-erythritol 2,4-cyclodiphosphate + CMP (R05637, EC 4.6.1.12). Catalysed by 2-C-methyl-D-erythritol 2,4-cyclodiphosphate synthase: ispF (RBQ61_06970).
Step 6: 2-C-Methyl-D-erythritol 2,4-cyclodiphosphate => 1-Hydroxy-2-methyl-2-butenyl 4-diphosphate. 2-C-Methyl-D-erythritol 2,4-cyclodiphosphate + 2 Reduced ferredoxin <=> 1-Hydroxy-2-methyl-2-butenyl 4-diphosphate + H2O + 2 Oxidized ferredoxin (R08689, EC 1.17.7.1). Catalysed by (E)-4-hydroxy-3-methylbut-2-enyl-diphosphate synthase: ispG (RBQ61_10920). Alternatively: 1-Hydroxy-2-methyl-2-butenyl 4-diphosphate + H2O + Oxidized flavodoxin <=> 2-C-Methyl-D-erythritol 2,4-cyclodiphosphate + Reduced flavodoxin (R10859, EC 1.17.7.3). Catalysed by (E)-4-hydroxy-3-methylbut-2-enyl-diphosphate synthase: ispG.
Step 7: 1-Hydroxy-2-methyl-2-butenyl 4-diphosphate => Isopentenyl diphosphate. Reaction R05884.
Step 8: Isopentenyl diphosphate <=> Dimethylallyl diphosphate (R01123, EC 5.3.3.2). Catalysed by isopentenyl-diphosphate Delta-isomerase: idi (RBQ61_05715).

[Further reactions]
* trans,trans-Farnesyl diphosphate => di-trans,poly-cis-Undecaprenyl diphosphate. trans,trans-Farnesyl diphosphate + 8 Isopentenyl diphosphate <=> di-trans,poly-cis-Undecaprenyl diphosphate + 8 Diphosphate (R06447, EC 2.5.1.31). Catalysed by undecaprenyl diphosphate synthase: uppS (RBQ61_13360).

[Modules complete in this genome]
* C5 isoprenoid biosynthesis, non-mevalonate pathway (M00096)
